SRR9220620.asm1 (Gibbons-Lab/2021_microbiome_course_data): Terpenoid backbone biosynthesis
Organism: an organism or community that the file does not name
6 reactions and 4 genes.
The model file names no subsystems; reactions are grouped by the subsystem or pathway that their identifiers have in BiGG, VMH, KEGG or MetaCyc, so a group may be only a fragment of its pathway.

1. MECDPDH4E
   2-C-methyl-D-erythritol 2,4-cyclodiphosphate + Reduced ferredoxin + H+ ⇌ Oxidized ferredoxin + 1-hydroxy-2-methyl-2-(E)-butenyl 4-diphosphate + H2O  (cytosol)
   Genes: k141_97_49

2. 1-hydroxy-2-methyl-2-(E)-butenyl 4-diphosphate reductase (dmpp), EC 1.17.1.2
   1-hydroxy-2-methyl-2-(E)-butenyl 4-diphosphate + H+ + NADPH → Dimethylallyl diphosphate + H2O + NADP+  (cytosol)
   Genes: k141_114_14

3. 1-hydroxy-2-methyl-2-(E)-butenyl 4-diphosphate reductase (ipdp), EC 1.17.1.2
   1-hydroxy-2-methyl-2-(E)-butenyl 4-diphosphate + H+ + NADPH → H2O + Isopentenyl diphosphate + NADP+  (cytosol)
   Genes: k141_114_14

4. Geranylgeranyltranstransferase, EC 2.5.1.81
   Geranylgeranyl diphosphate + Isopentenyl diphosphate → All trans Pentaprenyl diphosphate + Diphosphate  (cytosol)
   Genes: k141_112_48 or k141_83_81

5. Trans pentaprenyltranstransferase, EC 2.5.1.-
   Isopentenyl diphosphate + All trans Pentaprenyl diphosphate → All trans Hexaprenyl diphosphate + Diphosphate  (cytosol)
   Genes: k141_83_81

6. 2C-methyl-D-erythritol 2,4 cyclodiphosphate dehydratase
   2-C-methyl-D-erythritol 2,4-cyclodiphosphate + NADPH → 1-hydroxy-2-methyl-2-(E)-butenyl 4-diphosphate + H2O + NADP+  (cytosol)
   Genes: k141_97_49

Genes: k141_114_14, k141_112_48, k141_83_81, k141_97_49